One subsystem of 1299998.0 (lanl/friendlyNets), a genome-scale metabolic model of Tractidigestivibacter scatoligenes: 4 reactions and 8 genes.
The model file names no subsystems; reactions are grouped by the subsystem or pathway that their identifiers have in BiGG, VMH, KEGG or MetaCyc, so a group may be only a fragment of its pathway.

- NAD + Glycerol <-> Glycerone + NADH + H+ in the cytosol. glycerol:NAD+ 2-oxidoreductase (EC 1.1.1.6), encoded by WP_059053901.1 or WP_059052909.1.
- ATP + Glycerone -> ADP + H+ + Glycerone-phosphate in the cytosol. ATP:glycerone phosphotransferase (EC 2.7.1.29), encoded by WP_059053142.1 or WP_059053141.1.
- ATP + Glycerol -> ADP + H+ + Glycerol-3-phosphate in the cytosol. ATP:glycerol 3-phosphotransferase (EC 2.7.1.30), encoded by WP_059053274.1 or WP_059054976.1.
- NAD + Glycerol <-> NADH + H+ + D-Glyceraldehyde in the cytosol. Glycerol:NAD+ oxidoreductase (EC 1.1.1.-, 1.1.1.1, 1.1.1.21), encoded by WP_082667270.1 or WP_059054742.1.

Subsystem: Glycerolipid metabolism